Fatty Acid Degradation in Limosilactobacillus reuteri SD2112
Subsystem of Lactobacillus reuteri SD2112 (Tjmoutinho/Lactobacillus), a genome-scale metabolic model of Limosilactobacillus reuteri SD2112. It holds 3 reactions and 4 genes.
The model file names no subsystems; reactions are grouped by the subsystem or pathway that their identifiers have in BiGG, VMH, KEGG or MetaCyc, so a group may be only a fragment of its pathway.

1. (S)-3-Hydroxybutanoyl-CoA:NAD+ oxidoreductase (rxn01451_c), EC 1.1.1.211, 1.1.1.35
   NAD + (S)-3-Hydroxybutyryl-CoA <-> NADH + H+ + Acetoacetyl-CoA  (cytosol)
   Genes: 491077_._3_._peg_._365 or 491077_._3_._peg_._365

2. Acetyl-CoA:acetyl-CoA C-acetyltransferase (rxn00178_c), EC 2.3.1.9
   2 Acetyl-CoA <-> CoA + Acetoacetyl-CoA  (cytosol)
   Genes: 491077_._3_._peg_._310 or 491077_._3_._peg_._310

3. primary_alcohol:NAD+ oxidoreductase (rxn05871_c), EC 1.1.1.1, 1.1.1.71
   NAD + 1-Alcohol <-> NADH + H+ + RCHO  (cytosol)
   Genes: 491077_._3_._peg_._669 or 491077_._3_._peg_._989